A KEGG organism pathway
Organism: Helicobacter pylori Shi470 (Prokaryotes > Bacteria > Campylobacterota > Helicobacter)
The steps and any description are KEGG's general ones. This genome's genes are matched to them by orthology.

[Genes]
HPSH_02240: 7-alpha-hydroxysteroid dehydrogenase [K00076; EC 1.1.1.159]

This pathway is Secondary bile acid biosynthesis - Helicobacter pylori Shi470.
KEGG pathway hps00121
Class: Metabolism > Lipid metabolism
